1392476.3 (emmamglass/PATHGENN): Exchange and demand reactions
Organism: Staphylococcus aureus subsp. aureus 6850
44 reactions.

Boundary reactions, extracellular, both ways: Riboflavin; L-Proline; Na+; Fe2+; L-Glutamate; L-Arginine; L-Leucine; Cytosine; K+; Mn2+; L-Valine; Nicotinamide; Ca2+; Pyridoxol; Cl-; L-Isoleucine; PAN; L-Tyrosine; HYXN; L-Tryptophan; BIOT; L-Lysine; Mg; L-Histidine; L-Methionine; Thyminose; L-Cysteine; Co2+; Folate; Phosphate; L-Alanine; L-Asparagine; L-Aspartate; L-Glutamine; Glycine; L-Phenylalanine; L-Serine; L-Threonine; D-Glucose.
Boundary reactions, cytosol, both ways: Nitrate; Sulfite; 4--1-D-Ribitylamino-5-aminouracil; Allophanate.
Boundary reactions, cytosol, leaves the system: Biomass.